Cardiolipin Biosynthesis CL(20:4(5Z,8Z,11Z,14Z)/20:2(11Z,14Z)/20:4(5Z,8Z,11Z,14Z)/22:5(7Z,10Z,13Z,16Z,19Z)) (SMP0713273)

Organism: Rattus norvegicus
Category: Metabolite Pathway / Metabolic

Summary:
Cardiolipin (CL) is an important component of the inner mitochondrial membrane where it constitutes about 20% of the total lipid composition. It is essential for the optimal function of numerous enzymes that are involved in mitochondrial energy metabolism (Wikipedia). Cardiolipin biosynthesis occurs mainly in the mitochondria, but there also exists an alternative synthesis route for CDP-diacylglycerol that takes place in the endoplasmic reticulum. This second route may supplement this pathway. All membrane-localized enzymes are coloured dark green in the image. First, dihydroxyacetone phosphate (or glycerone phosphate) from glycolysis is used by the cytosolic enzyme glycerol-3-phosphate dehydrogenase [NAD(+)] to synthesize sn-glycerol 3-phosphate. Second, the mitochondrial outer membrane enzyme glycerol-3-phosphate acyltransferase esterifies an acyl-group to the sn-1 position of sn-glycerol 3-phosphate to form 1-acyl-sn-glycerol 3-phosphate (lysophosphatidic acid or LPA). Third, the enzyme 1-acyl-sn-glycerol-3-phosphate acyltransferase converts LPA into phosphatidic acid (PA or 1,2-diacyl-sn-glycerol 3-phosphate) by esterifying an acyl-group to the sn-2 position of the glycerol backbone. PA is then transferred to the inner mitochondrial membrane to continue cardiolipin synthesis. Fourth, magnesium-dependent phosphatidate cytidylyltransferase catalyzes the conversion of PA into CDP-diacylglycerol. Fifth, CDP-diacylglycerol--glycerol-3-phosphate 3-phosphatidyltransferase synthesizes phosphatidylglycerophosphate (PGP). Sixth, phosphatidylglycerophosphatase and protein-tyrosine phosphatase dephosphorylates PGP to form phosphatidylglycerol (PG). Last, cardiolipin synthase catalyzes the synthesis of cardiolipin by transferring a phosphatidyl group from a second CDP-diacylglycerol to PG. It requires a divalent metal cation cofactor.

References:
PMID 15057822, PMID 22673903, PMID 15489334, PMID 15632090